Reactions with no subsystem in Alistipes communis
Subsystem of 2585118.3 (emmamglass/ProbioticsAndWomensHealth), a genome-scale metabolic model of Alistipes communis. It holds 111 reactions and 107 genes.
Identifiers like mmed:Mame_02196 are KEGG genes, often of other species, which seem to stand in for this genome's matching genes.

1. Glycodeoxycholate amidohydrolase (rxn03094_c), EC 3.5.1.24
   Glycodeoxycholate + H2O ⇌ Deoxycholate + Glycine  (cytosol)
   Genes: mmed:Mame_02196 or acou:A5CBH24_17950

2. Protein biosynthesis (protein_rxn)
   0.5 L-Alanine + 0.25 L-Arginine + 0.5 L-Asparagine + 0.5 L-Aspartate + 0.05 L-Cysteine + 0.25 L-Glutamine + 0.5 L-Glutamate + 0.5 Glycine + 0.05 L-Histidine + 0.5 L-Isoleucine + 0.5 L-Leucine + 0.5 L-Lysine + 0.25 L-Methionine + 0.5 L-Phenylalanine + 0.25 L-Proline + 0.5 L-Serine + 0.5 L-Threonine + 0.05 L-Tryptophan + 0.25 L-Tyrosine + 0.5 L-Valine + H2O + 20 ATP → Protein biosynthesis + 20 ADP + 20 Phosphate  (cytosol)

3. Biomass Reaction (biomass_GmPos)
   0.4 Protein biosynthesis + 0.15 RNA transcription + 0.05 DNA replication + 0.05 Lipid + 0.2 Cell Wall polymer + 0.2 Cofactor Pool + 20 H2O + 20 ATP → Biomass + 20 ADP + 20 Phosphate  (cytosol)

4. Taurodeoxycholate amidohydrolase (rxn03095_c), EC 3.5.1.24
   Taurodeoxycholate + H2O ⇌ Taurine + Deoxycholate  (cytosol)
   Genes: mmed:Mame_02196 or acou:A5CBH24_17950

5. Fructokinase (rxn33497_c), EC 2.7.1.1, 2.7.1.4
   ATP + D-Fructose ⇌ D-fructose-6-phosphate + ADP + H+  (cytosol)
   Genes: acou:A5CBH24_07430 or bme:BMEI1779

6. Cyanoglycoside glucohydrolase (rxn32425_c), EC 3.2.1.21
   Cyanoglycoside + H2O ⇌ Cyanohydrin + D-Glucose  (cytosol)
   Genes: bfs:BF9343_2818 or acou:A5CBH24_14570 or pary:A4V02_09075 or acou:A5CBH24_15400 or acou:A5CBH24_25360 or acou:A5CBH24_04080 or salh:HMF8227_00894 or bis:DXK01_002960 or noa:BKM31_32915

7. B-Galactosidase (rxn29965_c), EC 3.2.1.108, 3.2.1.23
   Galactose + D-Glucose → LACT + H2O  (cytosol)
   Genes: acou:A5CBH24_25340 or lrs:PX52LOC_03356 or tth:TT_P0220 or acou:A5CBH24_13720 or agl:PYTT_0736 or acou:A5CBH24_05940 or acou:A5CBH24_19660 or acou:A5CBH24_06280 or acou:A5CBH24_11400 or acou:A5CBH24_04300

8. Histidinol dehydrogenase (rxn28381_c), EC 1.1.1.23
   H2O + 2 NAD + L-Histidinol ⇌ 2 NADH + 3 H+ + L-Histidine  (cytosol)
   Genes: acou:A5CBH24_18060 or tpi:TREPR_3204

9. (FeFe)-hydrogenase (rxn35454_c), EC 1.12.7.2, 1.12.99.-
   2 Reducedferredoxin + 2 H+ ⇌ 2 Oxidizedferredoxin + H2  (cytosol)
   Genes: harc:HARCEL1_02940 or gpi:GPICK_03890

10. 2-oxoglutarate synthase (rxn31312_c), EC 1.2.7.3
   CO2 + H+ + Succinyl-CoA + Reducedferredoxin ⇌ CoA + 2-Oxoglutarate + Oxidizedferredoxin  (cytosol)
   Genes: acou:A5CBH24_24450 or acou:A5CBH24_24420 or acou:A5CBH24_18220 or acou:A5CBH24_24440 or acou:A5CBH24_24430 or acou:A5CBH24_18230

11. Phenylacetyl-CoA oxygenase/reductase (rxn12776_c)
   O2 + Phenylacetyl-CoA + H2 ⇌ 1,2-Dihydroxy-1,2-dihydrophenylacetyl-CoA  (cytosol)

12. 1,2-Dihydroxy-1,2-dihydrophenylacetyl-CoA Hydratase/Isomerase/Ketothiolase complex (rxn12772_c)
   1,2-Dihydroxy-1,2-dihydrophenylacetyl-CoA + 2 H2O + CoA ⇌ (3S)-3-Hydroxyadipyl-CoA + Acetyl-CoA + H+ + H2  (cytosol)

13. acetyl-CoA:phosphinothricin N-acetyltransferase (rxn15875_c), EC 2.3.1.183
   L-2-Amino-4-(hydroxymethylphosphinyl)butanoate + Acetyl-CoA ⇌ N-Acetylphinothricin + CoA + H+  (cytosol)
   Genes: sqz:FQU76_12825

14. B-Ketoacyl Synthetase (Palmitate, N-C16:0) (rxn05291_c)
   14 NADPH + Acetyl-CoA + 20 H+ + 7 Malonyl-CoA → 6 H2O + 14 NADP + 8 CoA + 7 CO2 + Palmitate  (cytosol)

15. Phospholipase A1 (phosphatidate, n-C16:0) (periplasm) (rxn09126_c), EC 3.1.1.32
   H2O + 1,2-dihexadecanoyl-sn-glycerol 3-phosphate ⇌ 2-hexadecanoyl-sn-glycerol 3-phosphate + H+ + Palmitate  (cytosol)

16. Lysophospholipase L2 (2-acylglycerophosphotidate, n-C16:0) (rxn08820_c), EC 3.1.1.5
   H2O + 2-hexadecanoyl-sn-glycerol 3-phosphate ⇌ 2 H+ + Glycerol-3-phosphate + Palmitate  (cytosol)

17. Phosphatidylglycerol synthase (n-C16:0) (rxn09111_c), EC 2.7.8.5
   CDP-1,2-dihexadecanoylglycerol + Glycerol-3-phosphate ⇌ Phosphatidylglycerophosphate dihexadecanoyl + CMP  (cytosol)

18. Lipid composition (lipid_rxn)
   0.005 Phosphatidylglycerophosphate ditetradecanoyl + 0.005 Diglucosyl-1,2 dimyristoylglycerol + 0.005 Phosphatidylglycerophosphate dihexadecanoyl + 0.005 Phosphatidylglycerol dioctadecanoyl + 0.005 Diglucosyl-1,2 dipalmitoylglycerol + 0.005 Monoglucosyl-1,2 dipalmitoylglycerol + 0.005 Monoglucosyl-1,2 dimyristoylglycerol → Lipid  (cytosol)

19. Lysophospholipase L1 (2-acylglycerophosphotidate, n-C18:0) (periplasm) (rxn08801_c), EC 3.1.1.5
   1-octadecanoyl-sn-glycerol 3-phosphate + H2O ⇌ ocdca + H+ + Glycerol-3-phosphate  (cytosol)

20. glycerol-3-phosphate acyltransferase (C14:0) (rxn08547_c), EC 2.3.1.15
   Glycerol-3-phosphate + Myristoyl-ACP ⇌ 1-tetradecanoyl-sn-glycerol 3-phosphate + ACP  (cytosol)

21. acetate:[acyl-carrier-protein] ligase (AMP-forming) (rxn16317_c), EC 6.2.1.35
   ATP + Acetate + ACP ⇌ PPi + AMP + H+ + Acetyl-ACP  (cytosol)

22. 1-tetradecanoyl-sn-glycerol 3-phosphate O-acyltransferase (n-C14:0) (rxn08084_c), EC 2.3.1.51
   1-tetradecanoyl-sn-glycerol 3-phosphate + H+ + Myristoyl-ACP ⇌ 1,2-ditetradecanoyl-sn-glycerol 3-phosphate + ACP  (cytosol)

23. CDP-Diacylglycerol pyrophostatase (n-C14:0) (rxn08200_c), EC 3.6.1.26
   CDP-1,2-ditetradecanoylglycerol + H2O ⇌ 1,2-ditetradecanoyl-sn-glycerol 3-phosphate + CMP + H+  (cytosol)

24. diacylglycerol kinase (n-C14:0) (rxn08295_c), EC 2.7.1.107
   ATP + 1,2-Diacyl-sn-glycerol ditetradecanoyl ⇌ ADP + 1,2-ditetradecanoyl-sn-glycerol 3-phosphate  (cytosol)

25. Phosphatidylglycerol synthase (n-C14:0) (rxn09109_c), EC 2.7.8.5
   Glycerol-3-phosphate + CDP-1,2-ditetradecanoylglycerol ⇌ CMP + Phosphatidylglycerophosphate ditetradecanoyl  (cytosol)

26. Phospholipase A2 (phosphatidate, n-C18:0) (periplasm) (rxn09149_c), EC 3.1.1.4
   1,2-dioctadecanoyl-sn-glycerol 3-phosphate + H2O ⇌ 2 H+ + ocdca + 1-octadecanoyl-sn-glycerol 3-phosphate  (cytosol)

27. B-Ketoacyl Synthetase (Octadecanoate) (rxn10029_c)
   16 NADPH + Acetyl-CoA + 23 H+ + 8 Malonyl-CoA → 7 H2O + 16 NADP + 9 CoA + 8 CO2 + ocdca  (cytosol)

28. Fatty acid oxidation (Dodecanoate, Lauric Acid, C12:0) (rxn30478_c)
   5 NADH + PPi + AMP + 6 Acetyl-CoA + 6 H+ + 5 FADH2 → 5 H2O + ATP + 5 NAD + 6 CoA + 5 FAD + ddca  (cytosol)

29. Cofactor Pool (cofactor_rxn)
   0.005 BIOT + 0.005 PAN + 0.005 Pyridoxol + 0.005 Folate + 0.005 Nicotinamide + 0.005 ABEE + 0.005 Riboflavin + 0.005 Thiamin + 0.005 Co2+ + 0.005 Mn2+ + 0.005 Mg + 0.005 Na+ + 0.005 Ca2+ + 0.005 Fe2+ + 0.005 K+ + 0.005 Cl- + 0.005 Acetyl-CoA + 0.0005 CoA + 0.0005 FAD + 0.005 NAD + 0.005 NADH + 0.005 NADP + 0.005 NADPH + 0.005 ATP + 0.005 ADP + 0.5 Phosphate + 0.005 PPi + 0.005 GTP + 0.005 GDP → Cofactor Pool  (cytosol)

30. rxn41598_c, EC 1.18.6.2
   40 H2O + 40 ATP + N2 + 12 Reduced-ferredoxins ⇌ 40 ADP + 40 Phosphate + 2 NH3 + 26 H+ + 3 H2 + 12 Oxidized-ferredoxins  (cytosol)

31. nitrogenase (rxn10580_c)
   32 H2O + 32 ATP + N2 + 8 ferredoxin (reduced) 2[4Fe-4S] ⇌ 32 ADP + 32 Phosphate + 2 NH3 + 22 H+ + H2 + 8 ferredoxin (oxidized) 2[4Fe-4S]  (cytosol)

32. RXN-11281 (rxn28181_c)
   neryl cation ⇌ alpha-terpinyl cation + H2  (cytosol)

33. RXN-11289 (rxn28184_c)
   Isopentenyldiphosphate + DMAPP + H2 ⇌ PPi + 4 H+ + neryl diphosphate  (cytosol)

34. RXN-11280 (rxn28180_c)
   neryl diphosphate + 3 H+ ⇌ neryl cation + PPi  (cytosol)

35. RXN-11287 (rxn28183_c)
   alpha-terpinyl cation ⇌ (-)-beta-Phellandrene + H+  (cytosol)

36. indolepyruvate ferredoxin oxidoreductase (phenylpyvurate) (rxn10562_c)
   2 ferredoxin (oxidized) 2[4Fe-4S] + CoA + Phenylpyruvate ⇌ 2 ferredoxin (reduced) 2[4Fe-4S] + CO2 + H+ + Phenylacetyl-CoA  (cytosol)

37. rxn41785_c, EC 1.17.1.11
   NAD + 2 Formate + 2 Oxidized-ferredoxins ⇌ NADH + 2 CO2 + H+ + 2 Reduced-ferredoxins  (cytosol)

38. Dihydrolipoamide Dehydrogenase (rxn38078_c), EC 1.8.1.4
   Dihydrolipoamide + NAD ⇌ Lipoamide + NADH + H+  (cytosol)
   Genes: sedi:EBB79_23925 or pbt:ING2E5B_1727 or acou:A5CBH24_25070

39. 3-Methyl-2-Oxobutanoate:Lipoamide Oxidoreductase(Decarboxylating And Acceptor-2-Methylpropanoylating) (rxn30541_c), EC 1.2.4.4
   H+ + 3-Methyl-2-oxobutanoate + Lipoamide → S-(2-Methylpropionyl)-dihydrolipoamide + CO2  (cytosol)
   Genes: sta:STHERM_c19760

40. 2-oxoisovalerate dehydrogenase, putative / 3-methyl-2-oxobutanoate dehydrogenase, putative / branched-chain alpha-keto acid dehydrogenase E1 alpha subunit, putative (rxn31250_c), EC 1.2.4.4
   2-Oxo-3-methylvalerate + H+ + Lipoamide ⇌ S-(2-Methylbutanoyl)-dihydrolipoamide + CO2  (cytosol)
   Genes: sta:STHERM_c19760

41. 3'(2'),5'-BISPHOSPHATE-NUCLEOTIDASE-RXN (rxn32810_c), EC 3.1.3.7
   Adenosine 3-5-bisphosphate + H2O → Phosphate + AMP  (cytosol)
   Genes: dat:HRM2_10850 or acou:A5CBH24_14100 or acou:A5CBH24_13610 or acou:A5CBH24_02510

42. O3-Acetyl-L-serine acetate-lyase (adding hydrogen sulfide) (rxn33241_c), EC 2.5.1.47, 2.5.1.49
   O-Acetyl-L-serine + H2S2O3 + trdrd ⇌ Sulfite + Acetate + H+ + L-Cysteine + trdox  (cytosol)
   Genes: pfla:Pflav_073950

43. Hydrogen Sulfide Nadp Oxidoreductase (rxn31408_c)
   3 H2O + NADP + H2S ⇌ NADPH + 5 H+ + Sulfite  (cytosol)
   Genes: din:Selin_1921 or pfib:PI93_013605

44. Amp,Sulfite:Thioredoxin-Disulfide Oxidoreductase(Adenosine-5'-Phosphosulfate-Forming) (rxn05256_c), EC 1.8.4.10
   APS + trdrd ⇌ AMP + H+ + Sulfite + trdox  (cytosol)

45. ATP:adenylylsulfate 3'-phosphotransferase (rxn03372_c), EC 2.7.1.25
   Adenylylselenate + ATP ⇌ 3'-Phosphoadenylylselenate + ADP + H+  (cytosol)
   Genes: brk:CWS35_01960 or rpc:RPC_4017 or rpa:RPA0753 or cad:Curi_c25190 or bbt:BBta_6984

46. Pled (rxn26310_c), EC 2.7.7.65
   2 GTP ⇌ cdiGMP + 2 PPi + 2 H+  (cytosol)
   Genes: gme:Gmet_1914 or ade:Adeh_3473 or metm:MSMTP_1866 or mmh:Mmah_1021

47. Phosphodiesterase (Misleading) (rxn26073_c), EC 3.1.4.52
   H2O + cdiGMP ⇌ 5'-Phosphoguanylyl(3'->5')guanosine + H+  (cytosol)
   Genes: van:VAA_03252 or vmi:AL543_17565

48. Monocarboxylic acid amide amidohydrolase (rxn06522_c), EC 3.5.1.4
   Monocarboxylic acid amide + H2O ⇌ Carboxylic acid + NH3  (cytosol)
   Genes: vei:Veis_0353 or lagg:B0E33_10030

49. Cytochrome C Oxidase (rxn33884_c), EC 1.7.2.1, 1.9.3.1
   4 Cytochrome c2+ + O2 + 4 H+ ⇌ 4 Cytochrome c3+ + 2 H2O  (cytosol)
   Genes: hhy:Halhy_4875 or phs:C2L64_01560

50. Ferrocytochrome C Oxygen Oxidoreductase (rxn31385_c)
   3 O2 + 12 H+ + 4 Cytochrome c2+ ⇌ 6 H2O + 4 Cytochrome c3+  (cytosol)

51. tRNA-guanine:queuine tRNA-ribosyltransferase (rxn06485_c), EC 2.4.2.29
   Base Q + tRNA guanine ⇌ tRNA queuine + Guanine  (cytosol)
   Genes: acou:A5CBH24_12110 or psf:PSE_3210

52. 4-(phosphonooxy)threonine:NAD oxidoreductase (rxn11663_c), EC 1.1.1.262
   NAD + 4-(Phosphonooxy)-threonine → NADH + CO2 + 3-Amino-2-oxopropyl phosphate  (cytosol)
   Genes: rhj:HZY79_12550 or afd:Alfi_1146

53. Alpha-Amylase, Amy3, Putative / 1,4-Alpha-D-Glucan Glucanohydrolase, Putative (rxn31228_c), EC 3.2.1.1
   Starch ⇌ Dextrin  (cytosol)
   Genes: acou:A5CBH24_13490 or ash:AL1_02570 or ash:AL1_07890

54. CTP:tRNA cytidylyltransferase (rxn16221_c), EC 2.7.7.72
   CTP + tRNA with a 3' cytidine ⇌ tRNA with a 3' CC + PPi + H+  (cytosol)
   Genes: gfo:GFO_2283 or jpo:G7058_11125

55. ATP:tRNA adenylyltransferase (rxn16223_c), EC 2.7.7.72
   tRNA with a 3' CC + ATP ⇌ tRNA with a 3' CCA end + PPi + H+  (cytosol)
   Genes: gfo:GFO_2283 or jpo:G7058_11125

56. (S)-2-Acetolactate pyruvate-lyase (carboxylating) (rxn34626_c), EC 2.2.1.6
   2-Hydroxyethyl-ThPP + Pyruvate ⇌ (2S)-2-hydroxy-2-methyl-3-oxobutanoate + TPP  (cytosol)
   Genes: acou:A5CBH24_18150 or acou:A5CBH24_18160

57. (S)-2-Aceto-2-hydroxybutanoate pyruvate-lyase (carboxylating) (rxn31792_c), EC 2.2.1.6
   2-Oxobutyrate + 2-Hydroxyethyl-ThPP ⇌ 2-Aceto-2-hydroxybutanoate + TPP  (cytosol)
   Genes: acou:A5CBH24_18150 or acou:A5CBH24_18160

58. 2-Acetolactate pyruvate-lyase (carboxylating) (rxn33391_c), EC 2.2.1.6
   Pyruvate + 2-Hydroxyethyl-ThPP ⇌ TPP + ALCTT  (cytosol)
   Genes: acou:A5CBH24_18150 or acou:A5CBH24_18160

59. [enzyme]-S-sulfanylcysteine:tRNA-uridine sulfurtransferase(ATP-hydrolysing) (rxn14132_c), EC 2.8.1.4
   tRNA uridine + C15812 + ATP ⇌ tRNA containing s2U + C15811 + PPi + AMP  (cytosol)
   Genes: acou:A5CBH24_03010

60. 1.3.1.10-RXN (rxn37889_c), EC 1.3.1.104, 1.3.1.39
   Acyl-[acyl-carrier protein] + NADP ⇌ trans-2,3-Dehydroacyl-[acyl-carrier protein] + NADPH + H+  (cytosol)
   Genes: acou:A5CBH24_11320

61. Protein N6 Octanoyl Lysine Sulfur Sulfurtransferase (rxn31528_c)
   2 S + Protein N6-(octanoyl)lysine + S-Adenosyl-L-methionine ⇌ L-Methionine + 5'-Deoxyadenosine + Protein N6-(lipoyl)lysine + H+  (cytosol)
   Genes: afd:Alfi_1511

62. Nicotinate Nucleotide Pyrophosphate Phosphoribosyltransferase Carboxylating (rxn31437_c)
   3 Quinolinate + H+ + 5 PRPP → 13 CO + 6 PPi + 3 Nicotinate ribonucleotide  (cytosol)
   Genes: acou:A5CBH24_05990

63. Diphthine:ammonia ligase (ADP-forming) (rxn06425_c), EC 6.3.1.14, 6.3.2.22
   Diphthine + ATP + NH3 ⇌ Diphthamide + ADP + Phosphate + H+  (cytosol)
   Genes: pet:PEIBARAKI_5414

64. R05659 (rxn15544_c)
   2-Inosose → D-2,3-Diketo 4-deoxy-epi-inositol + H2O  (cytosol)
   Genes: micg:GJV80_00685 or tez:BKM78_09430

65. Udp-N-Acetyl-D-Galactosamine:D-Glucuronyl-N-Acetyl-1,3-Beta-D-Galactosaminylproteoglycan Beta-1,4-N-Acetylgalactosaminyltransferase (rxn06741_c), EC 2.4.1.175
   D-Glucuronyl-N-acetyl-1,3-beta-D-galactosaminylproteoglycan + UDP-N-acetyl-D-galactosamine ⇌ N-Acetyl-beta-D-galactosaminyl-1,4-beta-D-glucuronyl-N-acetyl-1,3- beta-D-galactosaminylproteoglycan + UDP  (cytosol)
   Genes: fbl:Fbal_0446 or ag:BAC00523

66. ATP:N-acetyl-D-hexosamine 1-phosphotransferase (rxn15880_c), EC 2.7.1.162
   N-Acetyl-D-hexosamine + ATP ⇌ 2-acetamido-2-deoxy-1-O-phosphonato-alpha-D-glucopyranose + ADP + H+  (cytosol)
   Genes: bbf:BBB_0978

67. ATP:N-acetyl-D-glucosamine 1-phosphotransferase (rxn15882_c), EC 2.7.1.162
   ATP + N-Acetyl-beta-D-glucosamine ⇌ ADP + H+ + 2-acetamido-2-deoxy-1-O-phosphonato-alpha-D-glucopyranose  (cytosol)
   Genes: emx:FKV68_00190

68. Fadh2:Nad+ Oxidoreductase (rxn08458_c), EC 1.5.1.37
   NADH + FAD + H+ ⇌ NAD + FADH2  (cytosol)
   Genes: psil:PMA3_18105

69. Reduced-Riboflavin:Nad+ Oxidoreductase (rxn08521_c), EC 1.5.1.30, 1.5.1.41
   NADH + 2 H+ + Riboflavin ⇌ Reduced riboflavin + NAD  (cytosol)
   Genes: psil:PMA3_18105

70. UDP-glucose:ditrans,octacis-undecaprenyl-phosphate glucose phosphotransferase (rxn16485_c), EC 2.7.8.31
   (2Z,6Z,10Z,14Z,18Z,22Z,26Z,30Z,34E,38E)-3,7,11,15,19,23,27,31,35,39,43-undecamethyltetratetraconta-2,6,10,14,18,22,26,30,34,38,42-undecaen-1-yl phosphate + UDP-glucose ⇌ alpha-D-Glucopyranosyl-diphospho-ditrans,octacis-undecaprenol + UMP  (cytosol)
   Genes: bic:LMTR13_09660

71. N-Acetylmuramoyl-Ala amidohydrolase (rxn02875_c), EC 3.5.1.28
   N-Acetylmuramoyl-Ala + H2O ⇌ N-Acetyl-D-muramoate + L-Alanine  (cytosol)
   Genes: fpf:DCC35_18615 or cno:NT01CX_2157 or top:TOPB45_0428 or acou:A5CBH24_26750 or vvl:VV93_v1c28020

72. Se-Adenosylselenohomocysteine hydrolase (rxn03378_c), EC 3.3.1.1
   Se-Adenosylselenohomocysteine + H2O ⇌ Selenohomocysteine + Adenosine  (cytosol)
   Genes: acou:A5CBH24_01470

73. Melibiose Galactohydrolase (Glc-A) (rxn34775_c)
   H2O + Melibiose ⇌ Galactose + ALPHA-D-GLUCOSE  (cytosol)
   Genes: acou:A5CBH24_02150 or acou:A5CBH24_13040

74. 4-O-beta-D-mannopyranosyl-D-glucopyranose:phosphate alpha-D-mannosyltransferase (rxn16788_c), EC 2.4.1.281
   D-Mannose1-phosphate + ALPHA-D-GLUCOSE → (Glc)1 (Man)1 + Phosphate  (cytosol)
   Genes: shg:Sph21_0930 or acou:A5CBH24_10310

75. Methanol Hydrogen Peroxide Oxidoreductase (rxn31397_c), EC 1.11.1.21, 1.11.1.6, 1.11.1.7
   Methanol + H2O2 → 2 H2O + Formaldehyde  (cytosol)
   Genes: acou:A5CBH24_22880

76. N-acyl-L-homoserine-lactone lactonohydrolase (rxn14399_c), EC 3.1.1.81
   N-Acyl-L-homoserine lactone + H2O ⇌ N-Acyl-L-homoserine + H+  (cytosol)
   Genes: mel:Metbo_0671

77. Cellobiose 2-epimerase (rxn15206_c), EC 5.1.3.11
   beta-Cellobiose ⇌ D-Glucosyl-D-mannose  (cytosol)
   Genes: acou:A5CBH24_10330

78. NADH:(quinone-acceptor) oxidoreductase (rxn06429_c), EC 1.6.5.2
   Vitamin K + NADH + H+ ⇌ Reduced Vitamin K + NAD  (cytosol)
   Genes: dml:Dmul_08400

79. dTDPglucose 4-epimerase (rxn32605_c), EC 5.1.3.2
   dTDPglucose ⇌ dTDP-galactose  (cytosol)
   Genes: acou:A5CBH24_14620

80. Purine-Nucleoside:Phosphate Ribosyltransferase (rxn01684_c), EC 2.4.2.1
   Purine + Ribose 1-phosphate → Nebularine + Phosphate  (cytosol)
   Genes: acou:A5CBH24_26420

81. Atp:L-Selenomethione S-Adenosyltransferase (rxn03264_c), EC 2.5.1.6
   H2O + ATP + Selenomethionine ⇌ Se-Adenosylselenomethionine + Phosphate + PPi + H+  (cytosol)
   Genes: acou:A5CBH24_23890

82. (2S)-2-amino-4-deoxychorismate:FMN oxidoreductase (rxn16403_c), EC 1.3.99.24
   2-amino-2-deoxyisochorismic acid + FMN → 2-Amino-3-[(1-carboxyethenyl)oxy]benzoate + H+ + FMNH2  (cytosol)
   Genes: sgb:WQO_33810

83. rxn03282 (rxn03282_c), EC 1.1.1.1
   5beta-Cholestane-3alpha,7alpha,26-triol + NAD ⇌ 3alpha,7alpha-Dihydroxy-5beta-cholestan-26-al + NADH + H+  (cytosol)
   Genes: lfu:HR49_11570

84. 3alpha,7alpha-Dihydroxy-5beta-cholestan-26-al:NAD+ oxidoreductase (rxn33557_c), EC 1.2.1.3
   H2O + NAD + 3alpha,7alpha-Dihydroxy-5beta-cholestan-26-al ⇌ 3alpha,7alpha-Dihydroxy-5beta-cholestanate + NADH + 2 H+  (cytosol)
   Genes: acou:A5CBH24_24920

85. Os03g0599800 protein (rxn21936_c), EC 5.4.99.30
   UDP-L-arabinofuranose ⇌ UDP-L-arabinose  (cytosol)
   Genes: mfla:GO485_01700

86. Udp Glucose Nad 6 Oxidoreductase (rxn31394_c)
   H2O + NAD + UDP-glucose → NADH + 4 H+ + UDPglucuronate  (cytosol)
   Genes: acou:A5CBH24_19790

87. Alpha-D-Glucuronate:N-Acetyl-Beta-D-Galactosaminyl-(1->4)-Beta-D-Glucuronosyl-Proteoglycan 3-Beta-Glucuronosyltransferase (rxn07241_c), EC 2.4.1.226
   N-Acetyl-beta-D-galactosaminyl-(1->4)-beta-D- glucuronosylproteoglycan + UDPglucuronate ⇌ beta-D-Glucuronosyl-(1->3)-N-acetyl-beta-D-galactosaminyl-(1->4)- beta-D-glucuronosylproteoglycan + UDP  (cytosol)
   Genes: fbl:Fbal_0446 or ag:BAC00523

88. 2-Propyn-1-al:NAD+ oxidoreductase (rxn32956_c), EC 1.2.1.3
   2-Propyn-1-al + H2O + NAD ⇌ Propynoate + NADH + 2 H+  (cytosol)
   Genes: acou:A5CBH24_24920

89. myristoyl-UDP-glucosyltransferase (monoglucosyl) (rxn10281_c)
   1,2-Diacyl-sn-glycerol ditetradecanoyl + UDP-glucose ⇌ Monoglucosyl-1,2 dimyristoylglycerol + UDP  (cytosol)

90. myristoyl-UDP-glucosyltransferase (diglucosyl) (rxn10272_c)
   UDP-glucose + Monoglucosyl-1,2 dimyristoylglycerol ⇌ UDP + Diglucosyl-1,2 dimyristoylglycerol  (cytosol)

91. palmitoyl-UDP-glucosyltransferase (monoglucosyl) (rxn10280_c)
   1,2-Diacyl-sn-glycerol dihexadecanoyl + UDP-glucose ⇌ UDP + Monoglucosyl-1,2 dipalmitoylglycerol  (cytosol)

92. palmitoyl-UDP-glucosyltransferase (diglucosyl) (rxn10271_c)
   Monoglucosyl-1,2 dipalmitoylglycerol + UDP-glucose ⇌ Diglucosyl-1,2 dipalmitoylglycerol + UDP  (cytosol)

93. diacylglycerol kinase (n-C16:0) (rxn34879_c), EC 2.7.1.107
   ATP + 1,2-Diacyl-sn-glycerol dihexadecanoyl ⇌ 1,2-dihexadecanoyl-sn-glycerol 3-phosphate + ADP  (cytosol)

94. CDP-Diacylglycerol pyrophostatase (n-C16:0) (rxn08202_c), EC 3.6.1.26
   CDP-1,2-dihexadecanoylglycerol + H2O ⇌ CMP + H+ + 1,2-dihexadecanoyl-sn-glycerol 3-phosphate  (cytosol)

95. RNA transcription (rna_rxn)
   0.5 CTP + 0.5 UTP + 2 ATP + 0.5 GTP + H2O → RNA transcription + 2 ADP + 2 Phosphate + PPi  (cytosol)

96. Peptidoglycan synthesis (peptidoglycan_rxn)
   Undecaprenyl-diphospho-N-acetylmuramoyl-(N-acetylglucosamine)-L-alanyl-gamma-D-glutamyl-L-lysyl-D-alanyl-D-alanine + Undecaprenyl-diphospho-N-acetylmuramoyl--N-acetylglucosamine-L-ala-D-glu-meso-2-6-diaminopimeloyl-D-ala-D-ala + 4 ATP + H2O → generic peptidoglycan (mass) + Bactoprenyl diphosphate + 0.5 D-Alanine + 4 ADP + 4 Phosphate  (cytosol)

97. Gram positive cell wall biosynthesis (GmPos_cellwall)
   0.05 Teichoic acid + 1.5 generic peptidoglycan (mass) → Cell Wall polymer  (cytosol)

98. DNA replication (dna_rxn)
   dATP + 0.5 dCTP + TTP + 0.5 dGTP + 4 ATP + H2O → DNA replication + 4 ADP + 4 Phosphate + PPi  (cytosol)

99. protoporphyrinogen oxidase anaerobic (rxn13893_c)
   ProtoporphyrinogenIX ⇌ 6 H+ + Protoporphyrin  (cytosol)

100. protoporphyrinogen oxidase (anaerobic) (rxn09180_c), EC 1.3.3.4
   3 Fumarate + ProtoporphyrinogenIX ⇌ 3 Succinate + Protoporphyrin  (cytosol)

101. Sodium Pump (rxn18910_c), EC 3.6.3.9, 7.2.2.l
   H2O [extracellular] + ATP [cytosol] + 2 K+ [extracellular] + 3 Na+ [extracellular] ⇌ 2 K+ [cytosol] + ADP [cytosol] + Phosphate [cytosol] + H+ [cytosol] + 3 Na+ [cytosol]

102. 4-Aminobenzoate Hydroxylase (rxn18920_c), EC 1.14.13.27
   NADH-P-OR-NOP + O2 + 2 H+ + ABEE ⇌ NAD(P)+ + H2O + CO2 + p-Aminophenol  (cytosol)

103. Nitric Oxide,Nad(P)H:Oxygen Oxidoreductase (rxn20769_c), EC 1.14.12.17
   2 O2 + 2 NO + NADH-P-OR-NOP ⇌ H+ + 2 Nitrate + NAD(P)+  (cytosol)

104. CTP:Sedoheptulose 7-phosphate 1-phosphotransferase (rxn01346_c), EC 2.7.1.11
   CTP + Sedoheptulose7-phosphate ⇌ H+ + CDP + Sedoheptulose 1,7-bisphosphate  (cytosol)

105. alcohol dehydrogenase [NAD(P)+] (rxn36080_c), EC 1.1.1.71
   NADP + Fenchyl alcohol ⇌ NADPH + H+ + Geranial  (cytosol)

106. Aldehyde Dehydrogenase [Nad(P)+] (rxn36506_c), EC 1.2.1.5
   Geranial + H2O + NADP + 2 H+ ⇌ NADPH + Decanoate  (cytosol)

107. Teichoic acid biosynthesis (teichoicacid_rxn)
   N-Acetyl-beta-D-mannosaminyl-1,4-N-acetyl-D- glucosaminyldiphosphoundecaprenol + CDPglycerol → CMP + Teichoic acid  (cytosol)

108. UDP-N-acetyl-D-glucosamine:protein-O-beta-N-acetyl-D-glucosaminyl transferase (rxn16520_c), EC 2.4.1.255
   [Protein]-L-serine + UDP-N-acetylglucosamine ⇌ [Protein]-3-O-(N-acetyl-D-glucosaminyl)-L-serine + UDP  (cytosol)
   Genes: cya:CYA_1007

109. [protein]-3-O-(N-acetyl-D-glucosaminyl)-L-serine N-acetylglucosaminyl hydrolase (rxn16515_c), EC 3.2.1.169
   [Protein]-3-O-(N-acetyl-D-glucosaminyl)-L-serine + H2O ⇌ N-Acetyl-D-glucosamine + [Protein]-L-serine  (cytosol)

110. cardiolipin synthase (periplasmic, n-C18:0) (rxn08231_c)
   2 Phosphatidylglycerol dioctadecanoyl ⇌ cardiolipin tetraoctadecanoyl + Glycerol  (cytosol)

111. cardiolipin hydrolase (periplasm, n-C18:0) (rxn08224_c)
   cardiolipin tetraoctadecanoyl + H2O ⇌ 1,2-dioctadecanoyl-sn-glycerol 3-phosphate + Phosphatidylglycerol dioctadecanoyl  (cytosol)

Genes: mmed:Mame_02196, acou:A5CBH24_17950, acou:A5CBH24_07430, bme:BMEI1779, bfs:BF9343_2818, acou:A5CBH24_14570, pary:A4V02_09075, acou:A5CBH24_15400, acou:A5CBH24_25360, acou:A5CBH24_04080, salh:HMF8227_00894, bis:DXK01_002960, noa:BKM31_32915, acou:A5CBH24_25340, lrs:PX52LOC_03356, tth:TT_P0220, acou:A5CBH24_13720, agl:PYTT_0736, acou:A5CBH24_05940, acou:A5CBH24_19660, acou:A5CBH24_06280, acou:A5CBH24_11400, acou:A5CBH24_04300, acou:A5CBH24_18060, tpi:TREPR_3204, harc:HARCEL1_02940, gpi:GPICK_03890, sedi:EBB79_23925, pbt:ING2E5B_1727, acou:A5CBH24_25070, dat:HRM2_10850, acou:A5CBH24_14100, acou:A5CBH24_13610, acou:A5CBH24_02510, pfla:Pflav_073950, sqz:FQU76_12825, sta:STHERM_c19760, brk:CWS35_01960, rpc:RPC_4017, rpa:RPA0753, cad:Curi_c25190, bbt:BBta_6984, gme:Gmet_1914, ade:Adeh_3473, metm:MSMTP_1866, mmh:Mmah_1021, vei:Veis_0353, lagg:B0E33_10030, hhy:Halhy_4875, phs:C2L64_01560, acou:A5CBH24_12110, psf:PSE_3210, rhj:HZY79_12550, afd:Alfi_1146, acou:A5CBH24_13490, ash:AL1_02570, ash:AL1_07890, gfo:GFO_2283, jpo:G7058_11125, din:Selin_1921, pfib:PI93_013605, acou:A5CBH24_18150, acou:A5CBH24_18160, van:VAA_03252, vmi:AL543_17565, acou:A5CBH24_03010, shg:Sph21_0930, acou:A5CBH24_10310, acou:A5CBH24_11320, afd:Alfi_1511, acou:A5CBH24_05990, pet:PEIBARAKI_5414, acou:A5CBH24_24450, acou:A5CBH24_24420, acou:A5CBH24_18220, acou:A5CBH24_24440, acou:A5CBH24_24430, acou:A5CBH24_18230, micg:GJV80_00685, tez:BKM78_09430, fbl:Fbal_0446, ag:BAC00523, bbf:BBB_0978, psil:PMA3_18105, bic:LMTR13_09660, fpf:DCC35_18615, cno:NT01CX_2157, top:TOPB45_0428, acou:A5CBH24_26750, vvl:VV93_v1c28020, acou:A5CBH24_01470, acou:A5CBH24_02150, acou:A5CBH24_13040, acou:A5CBH24_22880, mel:Metbo_0671, acou:A5CBH24_10330, dml:Dmul_08400, acou:A5CBH24_14620, emx:FKV68_00190, acou:A5CBH24_26420, acou:A5CBH24_23890, sgb:WQO_33810, lfu:HR49_11570, mfla:GO485_01700, acou:A5CBH24_19790, acou:A5CBH24_24920, cya:CYA_1007